SRR9206399.asm1 (Gibbons-Lab/2021_microbiome_course_data): Iron uptake and metabolism
Organism: an organism or community that the file does not name
8 reactions and 3 genes.
The model file names no subsystems; reactions are grouped by the subsystem or pathway that their identifiers have in BiGG, VMH, KEGG or MetaCyc, so a group may be only a fragment of its pathway.

reaction | equation | compartment | EC | gene rule | PMID
Carboxymycobactin secretion  to periplasm | Carboxymycobactin T (R=8 carbon, final carbon is carboxyl group) [cytosol] + H+ [periplasm] => Carboxymycobactin T (R=8 carbon, final carbon is carboxyl group) [periplasm] + H+ [cytosol] | several | - | - | -
Carboxymycobactin secretion  to extracellular | Carboxymycobactin T (R=8 carbon, final carbon is carboxyl group) [periplasm] + H+ [periplasm] => Carboxymycobactin T (R=8 carbon, final carbon is carboxyl group) [extracellular space] + H+ [cytosol] | several | - | - | -
Iron transport from ferric dicitrate via ABC system  periplasm | ATP [cytosol] + Fe(III)dicitrate [periplasm] + H2O [cytosol] => ADP [cytosol] + Fe(III)dicitrate [cytosol] + H+ [cytosol] + Phosphate [cytosol] | several | - | k141_77_59 and k141_81_14 | -
Ferric dicitrate chelation | 2 Citrate + Iron (Fe3+) <=> Fe(III)dicitrate | cytosol | - | none (spontaneous) | -
Ferrypioverdine  Pputida specific  Ton dependent transport | Ferrypyoverdine P putida KT2440 specific [extracellular space] + H+ [periplasm] => Ferrypyoverdine P putida KT2440 specific [periplasm] + H+ [cytosol] | several | - | - | -
Ferrypyoverdine  dissociation reduction  Pputida specific | 2 Ferrypyoverdine P putida KT2440 specific + Reduced pyrroloquinoline-quinone <=> 2 Fe2+ + 2 H+ + Pyrroloquinoline-quinone + 2 Pyoverdine P putida specific | periplasm | - | - | -
Pyoverdine export system | ATP [cytosol] + H2O [cytosol] + Pyoverdine P putida specific [periplasm] => ADP [cytosol] + H+ [cytosol] + Phosphate [cytosol] + Pyoverdine P putida specific [extracellular space] | several | - | k141_78_341 | -
Ferripyoverdine complex formation  P putida KT2440 specific | Iron (Fe3+) + Pyoverdine P putida specific <=> Ferrypyoverdine P putida KT2440 specific | extracellular space | - | none (spontaneous) | -

Genes: k141_77_59, k141_81_14, k141_78_341